# Peptidoglycan biosynthesis - Asticcacaulis sp. MM231
KEGG pathway astm00550
Organism: Asticcacaulis sp. MM231 (Prokaryotes > Bacteria > Alphaproteobacteria > Asticcacaulis)
Projected from a reference pathway through KEGG orthologs, so not all of it need apply to this organism.
Only part of this genome's gene assignments is listed here.
Class: Metabolism > Glycan biosynthesis and metabolism

[Reactions]
  UDP-N-acetyl-alpha-D-glucosamine => UDP-N-acetyl-3-(1-carboxyvinyl)-D-glucosamine. Phosphoenolpyruvate + UDP-N-acetyl-alpha-D-glucosamine <=> UDP-N-acetyl-3-(1-carboxyvinyl)-D-glucosamine + Orthophosphate (R00660, EC 2.5.1.7). Catalysed by UDP-N-acetylglucosamine 1-carboxyvinyltransferase: murA (MMA231_01228).
  UDP-N-acetyl-3-(1-carboxyvinyl)-D-glucosamine => UDP-N-acetylmuramate. UDP-N-acetylmuramate + NAD+ <=> UDP-N-acetyl-3-(1-carboxyvinyl)-D-glucosamine + NADH + H+ (R03191, EC 1.3.1.98). Catalysed by UDP-N-acetylmuramate dehydrogenase: murB (MMA231_01012).
  UDP-N-acetylmuramate => UDP-N-acetylmuramoyl-L-alanine. ATP + UDP-N-acetylmuramate + L-Alanine <=> ADP + Orthophosphate + UDP-N-acetylmuramoyl-L-alanine (R03193, EC 6.3.2.8). Catalysed by UDP-N-acetylmuramate--alanine ligase: murC (MMA231_01009).
  UDP-N-acetylmuramoyl-L-alanine => UDP-N-acetylmuramoyl-L-alanyl-D-glutamate. ATP + UDP-N-acetylmuramoyl-L-alanine + D-Glutamate <=> ADP + Orthophosphate + UDP-N-acetylmuramoyl-L-alanyl-D-glutamate (R02783, EC 6.3.2.9). Catalysed by UDP-N-acetylmuramoylalanine--D-glutamate ligase: murD (MMA231_01001).
  UDP-N-acetylmuramoyl-L-alanyl-gamma-D-glutamyl-L-lysine + D-Alanyl-D-alanine => UDPMurNAc(oyl-L-Ala-D-gamma-Glu-L-Lys-D-Ala-D-Ala). ATP + UDP-N-acetylmuramoyl-L-alanyl-gamma-D-glutamyl-L-lysine + D-Alanyl-D-alanine <=> ADP + Orthophosphate + UDPMurNAc(oyl-L-Ala-D-gamma-Glu-L-Lys-D-Ala-D-Ala) (R04573, EC 6.3.2.10). Catalysed by UDP-N-acetylmuramoyl-tripeptide--D-alanyl-D-alanine ligase: murF (MMA231_00999).
  UDPMurNAc(oyl-L-Ala-D-gamma-Glu-L-Lys-D-Ala-D-Ala) + di-trans,poly-cis-Undecaprenyl phosphate => MurAc(oyl-L-Ala-D-gamma-Glu-L-Lys-D-Ala-D-Ala)-diphospho-undecaprenol. UDPMurNAc(oyl-L-Ala-D-gamma-Glu-L-Lys-D-Ala-D-Ala) + di-trans,poly-cis-Undecaprenyl phosphate <=> UMP + MurAc(oyl-L-Ala-D-gamma-Glu-L-Lys-D-Ala-D-Ala)-diphospho-undecaprenol (R05629, EC 2.7.8.13). Catalysed by phospho-N-acetylmuramoyl-pentapeptide-transferase: mraY (MMA231_01000).
  MurAc(oyl-L-Ala-D-gamma-Glu-L-Lys-D-Ala-D-Ala)-diphospho-undecaprenol => Undecaprenyl-diphospho-N-acetylmuramoyl-(N-acetylglucosamine)-L-alanyl-gamma-D-glutamyl-L-lysyl-D-alanyl-D-alanine. MurAc(oyl-L-Ala-D-gamma-Glu-L-Lys-D-Ala-D-Ala)-diphospho-undecaprenol + UDP-N-acetyl-alpha-D-glucosamine <=> Undecaprenyl-diphospho-N-acetylmuramoyl-(N-acetylglucosamine)-L-alanyl-gamma-D-glutamyl-L-lysyl-D-alanyl-D-alanine + UDP (R05662, EC 2.4.1.227). Catalysed by UDP-N-acetylglucosamine--N-acetylmuramyl-(pentapeptide) pyrophosphoryl-undecaprenol N-acetylglucosamine transferase: murG_1 (MMA231_01005).
  UDP-N-acetylmuramoyl-L-alanyl-D-glutamate => UDP-N-acetylmuramoyl-L-alanyl-gamma-D-glutamyl-meso-2,6-diaminopimelate. ATP + UDP-N-acetylmuramoyl-L-alanyl-D-glutamate + meso-2,6-Diaminoheptanedioate <=> ADP + Orthophosphate + UDP-N-acetylmuramoyl-L-alanyl-gamma-D-glutamyl-meso-2,6-diaminopimelate (R02788, EC 6.3.2.13). Catalysed by UDP-N-acetylmuramoyl-L-alanyl-D-glutamate--2,6-diaminopimelate ligase: murE (MMA231_00996).
  UDP-N-acetylmuramoyl-L-alanyl-gamma-D-glutamyl-meso-2,6-diaminopimelate + D-Alanyl-D-alanine => UDP-N-acetylmuramoyl-L-alanyl-D-glutamyl-6-carboxy-L-lysyl-D-alanyl-D-alanine. ATP + UDP-N-acetylmuramoyl-L-alanyl-gamma-D-glutamyl-meso-2,6-diaminopimelate + D-Alanyl-D-alanine <=> ADP + Orthophosphate + UDP-N-acetylmuramoyl-L-alanyl-D-glutamyl-6-carboxy-L-lysyl-D-alanyl-D-alanine (R04617, EC 6.3.2.10). Catalysed by UDP-N-acetylmuramoyl-tripeptide--D-alanyl-D-alanine ligase: murF.
  UDP-N-acetylmuramoyl-L-alanyl-D-glutamyl-6-carboxy-L-lysyl-D-alanyl-D-alanine + di-trans,poly-cis-Undecaprenyl phosphate => Undecaprenyl-diphospho-N-acetylmuramoyl-L-alanyl-D-glutamyl-meso-2,6-diaminopimeloyl-D-alanyl-D-alanine. UDP-N-acetylmuramoyl-L-alanyl-D-glutamyl-6-carboxy-L-lysyl-D-alanyl-D-alanine + di-trans,poly-cis-Undecaprenyl phosphate <=> UMP + Undecaprenyl-diphospho-N-acetylmuramoyl-L-alanyl-D-glutamyl-meso-2,6-diaminopimeloyl-D-alanyl-D-alanine (R05630, EC 2.7.8.13). Catalysed by phospho-N-acetylmuramoyl-pentapeptide-transferase: mraY.
  Undecaprenyl-diphospho-N-acetylmuramoyl-L-alanyl-D-glutamyl-meso-2,6-diaminopimeloyl-D-alanyl-D-alanine => Undecaprenyl-diphospho-N-acetylmuramoyl-(N-acetylglucosamine)-L-alanyl-D-glutamyl-meso-2,6-diaminopimeloyl-D-alanyl-D-alanine. Undecaprenyl-diphospho-N-acetylmuramoyl-L-alanyl-D-glutamyl-meso-2,6-diaminopimeloyl-D-alanyl-D-alanine + UDP-N-acetyl-alpha-D-glucosamine <=> Undecaprenyl-diphospho-N-acetylmuramoyl-(N-acetylglucosamine)-L-alanyl-D-glutamyl-meso-2,6-diaminopimeloyl-D-alanyl-D-alanine + UDP (R05032, EC 2.4.1.227). Catalysed by UDP-N-acetylglucosamine--N-acetylmuramyl-(pentapeptide) pyrophosphoryl-undecaprenol N-acetylglucosamine transferase: murG_1.
  UDP-N-acetyl-3-(1-carboxyvinyl)-D-glucosamine => UDP-N-acetylmuramate. UDP-N-acetylmuramate + NADP+ <=> UDP-N-acetyl-3-(1-carboxyvinyl)-D-glucosamine + NADPH + H+ (R03192, EC 1.3.1.98). Catalysed by UDP-N-acetylmuramate dehydrogenase: murB.
  D-Alanine <=> D-Alanyl-D-alanine. ATP + 2 D-Alanine <=> ADP + Orthophosphate + D-Alanyl-D-alanine (R01150, EC 6.3.2.4). Catalysed by D-alanine-D-alanine ligase: ddlB (MMA231_00918).
  trans,trans-Farnesyl diphosphate => di-trans,poly-cis-Undecaprenyl diphosphate. trans,trans-Farnesyl diphosphate + 8 Isopentenyl diphosphate <=> di-trans,poly-cis-Undecaprenyl diphosphate + 8 Diphosphate (R06447, EC 2.5.1.31). Catalysed by undecaprenyl diphosphate synthase: ispU (MMA231_01988).
  di-trans,poly-cis-Undecaprenyl diphosphate => di-trans,poly-cis-Undecaprenyl phosphate. di-trans,poly-cis-Undecaprenyl diphosphate + H2O <=> di-trans,poly-cis-Undecaprenyl phosphate + Orthophosphate (R05627, EC 3.6.1.27). Catalysed by undecaprenyl-diphosphatase: uppP (MMA231_00315).

[Other genes on the map]
  ftsI (MMA231_00995): cell division protein FtsI (penicillin-binding protein 3) [K03587; EC 3.4.16.4]
  ftsW (MMA231_01004): peptidoglycan glycosyltransferase [K03588; EC 2.4.99.28]
  mtgA_3 (MMA231_03387): peptidoglycan glycosyltransferase [K03814; EC 2.4.99.28]
  mtgA_1 (MMA231_00012): penicillin-binding protein 1A [K05366; EC 2.4.99.28, 3.4.16.4]
  mrcA (MMA231_01814): penicillin-binding protein 1A [K05366; EC 2.4.99.28, 3.4.16.4]
  mtgA_2 (MMA231_00047): penicillin-binding protein 1C [K05367; EC 2.4.99.28]
  mrdA (MMA231_02955): penicillin-binding protein 2 [K05515; EC 3.4.16.4]
  mrdB (MMA231_02954): peptidoglycan glycosyltransferase [K05837; EC 2.4.99.28]
  MMA231_01456: hypothetical protein [K07258; EC 3.4.16.4]
